A KEGG organism pathway
Organism: Methanocaldococcus lauensis SG7 (Prokaryotes > Archaea > Methanobacteriota > Methanocaldococcus)
Projected from a reference pathway through KEGG orthologs, so not all of it need apply to this organism.

Genes:
* atpA (MLAUSG7_0456): V-type ATP synthase alpha chain [K02117; EC 7.1.2.2, 7.2.2.1]
* atpB (MLAUSG7_0455): V-type ATP synthase beta chain [K02118]
* atpC (MLAUSG7_0458): V-type ATP synthase subunit [K02119]

This pathway is Oxidative phosphorylation - Methanocaldococcus lauensis SG7.
KEGG pathway mesg00190
Class: Metabolism > Energy metabolism

Modules complete in this genome:
* V/A-type ATPase, prokaryotes (M00159)
